Rpom_0 (C-CoMP-STC/rpom-fba): superpathway of purine nucleotides de novo biosynthesis II
Organism: an organism or community that the file does not name
23 reactions and 23 genes.
The model file names no subsystems; reactions are grouped by the subsystem or pathway that their identifiers have in BiGG, VMH, KEGG or MetaCyc, so a group may be only a fragment of its pathway.

reaction | equation | compartment | EC | gene rule | PMID
ATP:AMP phosphotransferase | AMP + ATP <=> 2 ADP | cytosol | 2.7.4.3 | x(113) or x(112) | -
ADPREDUCT-RXN | ADP + a reduced thioredoxin => dADP + an oxidized thioredoxin + H2O | cytosol | 1.17.4.1 | x(1036) or x(1035) | -
ATP:nucleoside-diphosphate phosphatransferase | ATP + dADP => ADP + dATP | cytosol | 2.7.4.6 | x(1087) | -
RXN0-747 | dADP + an oxidized NrdH glutaredoxin-like protein + H2O <=> ADP + a reduced NrdH glutaredoxin-like protein | cytosol | 1.17.4.1 | x(1036) | -
RXN0-748 | dGDP + an oxidized NrdH glutaredoxin-like protein + H2O <=> GDP + a reduced NrdH glutaredoxin-like protein | cytosol | 1.17.4.1 | x(1036) | -
5'-Phosphoribosylformylglycinamide:L-glutamine amido-ligase | N2-formyl-N1-(5-phospho-beta-D-ribosyl)glycinamide + ATP + L-glutamine + H2O => 2-(formamido)-N1-(5-phospho-beta-D-ribosyl)acetamidine + ADP + L-glutamate + H+ + phosphate | cytosol | 6.3.5.3 | x(505) or x(504) or x(503) | -
2-(Formamido)-N1-(5-phosphoribosyl)acetamidine cyclo-ligase | 2-(formamido)-N1-(5-phospho-beta-D-ribosyl)acetamidine + ATP => 5-amino-1-(5-phospho-beta-D-ribosyl)imidazole + ADP + H+ + phosphate | cytosol | 6.3.3.1 | x(30) | -
5-amino-1-(5-phospho-D-ribosyl)imidazole:carbon-dioxide ligase | 5-amino-1-(5-phospho-beta-D-ribosyl)imidazole + ATP + hydrogencarbonate => ADP + N5-carboxyaminoimidazole ribonucleotide + 2 H+ + phosphate | cytosol | 6.3.4.18 | x(533) | -
5-carboxyamino-1-(5-phospho-D-ribosyl)imidazole carboxymutase | N5-carboxyaminoimidazole ribonucleotide => 5-amino-1-(5-phospho-D-ribosyl)imidazole-4-carboxylate | cytosol | 5.4.99.18 | x(447) | -
1-(5-Phosphoribosyl)-5-amino-4-carboxyimidazole:L-aspartate ligase | ATP + L-aspartate + 5-amino-1-(5-phospho-D-ribosyl)imidazole-4-carboxylate => ADP + 5'-phosphoribosyl-4-(N-succinocarboxamide)-5-aminoimidazole + H+ + phosphate | cytosol | 6.3.2.6 | x(975) | -
1-(5'-Phosphoribosyl)-5-amino-4-(N-succinocarboxamide)-imidazole | 5'-phosphoribosyl-4-(N-succinocarboxamide)-5-aminoimidazole => 5-amino-1-(5-phospho-D-ribosyl)imidazole-4-carboxamide + fumarate | cytosol | 4.3.2.2 | x(825) | -
10-Formyltetrahydrofolate:5'-phosphoribosyl-5-amino-4- | 5-amino-1-(5-phospho-D-ribosyl)imidazole-4-carboxamide + a 10-formyltetrahydrofolate => 5-formamido-1-(5-phospho-D-ribosyl)-imidazole-4-carboxamide + a tetrahydrofolate | cytosol | 2.1.2.3 | x(311) | -
IMP 1,2-hydrolase (decyclizing) | 5-formamido-1-(5-phospho-D-ribosyl)-imidazole-4-carboxamide => IMP + H2O | cytosol | 3.5.4.10 | x(311) | -
IMP:L-aspartate ligase (GDP-forming) | GTP + IMP + L-aspartate => adenylo-succinate + GDP + 2 H+ + phosphate | cytosol | 6.3.4.4 | x(334) | -
N6-(1,2-Dicarboxyethyl)AMP AMP-lyase | adenylo-succinate => AMP + fumarate | cytosol | 4.3.2.2 | x(825) | -
IMP:NAD+ oxidoreductase | IMP + NAD+ + H2O <=> NADH + H+ + XMP | cytosol | 1.1.1.205 | x(551) or x(550) | -
Xanthosine-5'-phosphate:L-glutamine amido-ligase (AMP-forming) | ATP + L-glutamine + H2O + XMP => AMP + L-glutamate + GMP + diphosphate + 2 H+ | cytosol | 6.3.5.2 | x(736) or x(737) | -
ATP:(d)GMP phosphotransferase | ATP + GMP <=> ADP + GDP | cytosol | 2.7.4.8 | x(1119) | -
ATP:nucleoside-diphosphate phosphatransferase | ATP + GDP => ADP + GTP | cytosol | 2.7.4.6 | x(1087) | -
GDPREDUCT-RXN | GDP + a reduced thioredoxin => dGDP + an oxidized thioredoxin + H2O | cytosol | 1.17.4.1 | x(1036) or x(1035) | -
ATP:nucleoside-diphosphate phosphatransferase | ATP + dGDP => ADP + dGTP | cytosol | 2.7.4.6 | x(1087) | -
5-Phosphoribosylamine:pyrophosphate phosphoribosyltransferase | L-glutamine + 5-phospho-alpha-D-ribose 1-diphosphate + H2O => 5-phospho-beta-D-ribosylamine + L-glutamate + diphosphate | cytosol | 2.4.2.14 | x(442) | -
5-Phospho-D-ribosylamine:glycine ligase (ADP-forming) | 5-phospho-beta-D-ribosylamine + ATP + glycine => N1-(5-phospho-beta-D-ribosyl)glycinamide + ADP + H+ + phosphate | cytosol | 6.3.4.13 | x(6) | -